Non-homologous end-joining - Delftia sp. HK171
KEGG pathway dhk03450
Organism: Delftia sp. HK171 (Prokaryotes > Bacteria > Betaproteobacteria > Delftia)
The steps and any description are KEGG's general ones. This genome's genes are matched to them by orthology.
Class: Genetic Information Processing > Replication and repair

[Genes]
  BO996_19465: Ku protein [K10979]
  ligD (BO996_19460): ATP-dependent DNA ligase [K01971; EC 6.5.1.1]
